Path2Models BMID000000142521: Tryptophan metabolism
Organism: Corynebacterium glutamicum (strain ATCC 13032 / DSM 20300 / JCM 1318 / LMG 3730 / NCIMB 10025)
11 reactions and 12 genes.
The model assigns no subsystems; reactions are grouped by the KEGG pathway of their KEGG reaction, so a group may be only a fragment of its pathway. Arrows are two-way because the pipeline did not curate directions.

1. Acetyl-CoA:acetyl-CoA C-acetyltransferase (MNXR341_i), EC 2.3.1.16, 2.3.1.9
   CoA + acetoacetyl-CoA(4-) <-> 2 acetyl-CoA(4-)  (intracellular)
   Genes: cg2625
   KEGG R00238

2. R02670 (MNXR46091_i), EC 1.11.1.21, 1.11.1.6
   2 H(+) + 2 hydrogen peroxide + 2 superoxide + Cinnavalininate <-> 2 3-hydroxyanthranilate + 4 dioxygen  (intracellular)
   Genes: cg0310
   KEGG R02670

3. 5-hydroxyindoleacetaldehyde:oxygen oxidoreductase (MNXR274_i), EC 1.2.3.1
   H(+) + (5-hydroxyindol-3-yl)acetate + hydrogen peroxide <-> (5-hydroxyindol-3-yl)acetaldehyde + H2O + dioxygen  (intracellular)
   Genes: cg2953 or cg3096
   KEGG R04904

4. 5-Hydroxyindoleacetaldehyde:NAD+ oxidoreductase (MNXR275_i), EC 1.2.1.3
   2 H(+) + NADH(2-) + (5-hydroxyindol-3-yl)acetate <-> (5-hydroxyindol-3-yl)acetaldehyde + H2O + NAD(+)  (intracellular)
   Genes: cg2953 or cg3096 or MetaCyc_GJDM_546_MONOMER or MetaCyc_GJDM_2657_MONOMER or MetaCyc_GJDM_2777_MONOMER
   KEGG R04903

5. 2-oxoadipate dehydrogenase complex (MNXR103_i), EC 1.2.1.52, 1.2.4.2, 1.8.1.4, 2.3.1.61
   CoA + 2-oxoadipate(2-) + NAD(+) <-> NADH(2-) + CO(2) + glutaryl-CoA(5-)  (intracellular)
   Genes: cg1280
   KEGG R01933

6. Glutaryl-CoA:(acceptor) 2,3-oxidoreductase (decarboxylating) (MNXR58248_i), EC 1.3.8.6, 1.3.99.7
   CO(2) + crotonoyl-CoA(4-) + a reduced electron-transfer flavoprotein <-> Electron-transferring flavoprotein + glutaryl-CoA(5-)  (intracellular)
   Genes: cg0346
   KEGG R02488

7. Indole-3-acetaldehyde:NAD+ oxidoreductase (MNXR654_i), EC 1.2.1.3
   H2O + indole-3-acetaldehyde + NAD(+) <-> 2 H(+) + NADH(2-) + indole-3-acetate  (intracellular)
   Genes: cg2953 or cg3096 or MetaCyc_GJDM_546_MONOMER or MetaCyc_GJDM_2657_MONOMER or MetaCyc_GJDM_2777_MONOMER
   KEGG R02678

8. Indole-3-acetamide amidohydrolase (MNXR55042_i), EC 3.5.1.4
   H2O + indole-3-acetamide <-> NH4(+) + indole-3-acetate  (intracellular)
   Genes: MetaCyc_GJDM_2466_MONOMER or MetaCyc_GJDM_2880_MONOMER
   KEGG R03096

9. (S)-3-Hydroxybutanoyl-CoA hydro-lyase (MNXR1863_i), EC 4.2.1.-, 4.2.1.116, 4.2.1.17, 4.2.1.55
   H2O + crotonoyl-CoA(4-) <-> (S)-3-hydroxybutanoyl-CoA(4-)  (intracellular)
   KEGG R03026

10. indole-3-ethanol:NADP+ oxidoreductase (MNXR6875_i), EC 1.1.1.-, 1.1.1.191, 1.1.1.2
   H(+) + indole-3-acetaldehyde + NADPH <-> tryptophol + NADP(+)  (intracellular)
   Genes: MetaCyc_GJDM_342_MONOMER
   KEGG R02680

11. R04293 (MNXR4558_i)
   H2O + quinolinate(2-) <-> cis,cis-2-amino-3-(3-oxoprop-1-enyl)but-2-enedioate  (intracellular)
   KEGG R04293